Model Exported from COBRA Toolbox (emilpaulitz/PCM): MetaCyc:glyoxylate cycle
Organism: an organism or community that the file does not name
5 reactions and 2 genes.

- Malate + NAD+ + 0.00206286 prot_G00851 → NADH + Oxaloacetate + H+, proton in the chloroplast. (S)-malate:NAD+ oxidoreductase (EC 1.1.1.37), encoded by ATAre_6_3G42870.
- NADH + Oxaloacetate + H+, proton + 0.0021426 prot_G00851 → Malate + NAD+ in the chloroplast. (S)-malate:NAD+ oxidoreductase (reversible) (EC 1.1.1.37), encoded by ATAre_6_3G42870.
- H2O, water + [FA0705] CoA 2:0 [Acetyl coenzyme A] + Oxaloacetate + 0.44804 prot_standard → H+, proton + Citrate + CoA in the chloroplast. acetyl-CoA:oxaloacetate C-acetyltransferase (thioester-hydrolysing) (EC 2.3.3.1, 2.3.3.3, 2.3.3.5, 2.3.3.16), no gene assigned.
- Citrate + 4.7337 prot_G00498 → H2O, water + cis-Aconitate in the chloroplast. citrate hydro-lyase (cis-aconitate-forming) (EC 4.2.1.3), encoded by ATAre_6_2G13640.
- H2O, water + cis-Aconitate + 4.82473 prot_G00498 → Citrate in the chloroplast. citrate hydro-lyase (cis-aconitate-forming) (reversible) (EC 4.2.1.3), encoded by ATAre_6_2G13640.

Genes: ATAre_6_3G42870, ATAre_6_2G13640